AGORA2 Carnobacterium maltaricum DSM 20722: Aminosugar metabolism
Organism: Carnobacterium maltaricum DSM 20722
13 reactions and 22 genes.
Reactions are grouped by the subsystem they have in other AGORA2 strains.

1. N-Acetylneuraminate lyase (ACNML), EC 4.1.3.3
   N-acetylneuraminate => N-acetyl-D-mannosamine + Pyruvate  (cytoplasm)
   Genes: IV75_RS03835

2. N-Acetyl-D-Mannosamine Kinase (AMANK), EC 2.7.1.60
   N-acetyl-D-mannosamine + ATP => N-acetyl-D-mannosamine 6-phosphate(2-) + ADP + proton  (cytoplasm)
   Genes: IV75_RS03840 or IV75_RS14860

3. N-acetylmannosamine 6-phosphate epimerase (AMANAPEr), EC 5.1.3.9
   N-acetyl-D-mannosamine 6-phosphate(2-) <=> N-acetyl-D-glucosamine 6-phosphate(2-)  (cytoplasm)
   Genes: IV75_RS03830

4. N-Acetylglucosamine-6-Phosphate Deacetylase (AGDC), EC 3.5.1.25
   N-acetyl-D-glucosamine 6-phosphate(2-) + Water => Acetate + D-Glucosamine 6-phosphate  (cytoplasm)
   Genes: IV75_RS07400 or IV75_RS04230 or IV75_RS12320

5. Glucosamine-6-Phosphate Deaminase (G6PDA), EC 3.5.99.6
   D-Glucosamine 6-phosphate + Water => D-Fructose 6-phosphate + Ammonium  (cytoplasm)
   Genes: IV75_RS07395 or IV75_RS00215

6. Glutamine-Fructose-6-Phosphate Transaminase (GF6PTA), EC 2.6.1.16
   D-Fructose 6-phosphate + L-glutamine => D-Glucosamine 6-phosphate + L-glutamate  (cytoplasm)
   Genes: IV75_RS13370

7. UDP-N-acetyl-D-glucosamine 2-epimerase (Hydrolysis) (UAG2EMA), EC 3.2.1.183, 5.1.3.14, 5.1.3.7
   Water + UDP-N-acetyl-alpha-D-glucosamine(2-) <=> N-acetyl-D-mannosamine + proton + UDP  (cytoplasm)
   Genes: IV75_RS13540 or IV75_RS13555

8. UDP-N-Acetylglucosamine Diphosphorylase (UAGDP), EC 2.7.7.23
   N-Acetyl-D-glucosamine 1-phosphate + proton + UTP => Diphosphate + UDP-N-acetyl-alpha-D-glucosamine(2-)  (cytoplasm)
   Genes: IV75_RS12575 and IV75_RS12575

9. UDP-N-acetylglucosamine 2-epimerase (UAG2E), EC 5.1.3.14
   UDP-N-acetyl-alpha-D-glucosamine(2-) <=> UDP-N-acetyl-D-mannosamine  (cytoplasm)
   Genes: IV75_RS13540 or IV75_RS13555

10. beta-1,4-N-acetylmannosaminyltransferase (UACMAMAT), EC 2.4.1.187
   UDP-N-acetyl-D-mannosamine + Undecaprenyl diphospho N-acetyl-glucosamine <=> N-Acetyl-beta-D-mannosaminyl-1,4-N-acetyl-D- glucosaminyldiphosphoundecaprenol + proton + UDP  (cytoplasm)
   Genes: IV75_RS05490

11. UDP-N-Acetylglucosamine 4-Epimerase (UAG4E), EC 5.1.3.7
   UDP-N-acetyl-alpha-D-glucosamine(2-) <=> UDP-N-acetyl-D-galactosamine(2-)  (cytoplasm)
   Genes: IV75_RS14975 or IV75_RS06805 or IV75_RS07515 or IV75_RS05500 or IV75_RS13155

12. UDP-N-acetylglucosamine 1-carboxyvinyltransferase (EC 2.5.1.7) (UAGCVT_r)
   Phosphoenolpyruvate + UDP-N-acetyl-alpha-D-glucosamine(2-) <=> hydrogenphosphate + UDP-N-acetyl-3-O-(1-carboxyvinyl)-D-glucosamine  (cytoplasm)
   Genes: IV75_RS07900 or IV75_RS11095

13. UDPgalactopyranose mutase (UDPGALM), EC 5.4.99.9
   UDP-D-galactose(2-) => UDP-D-galacto-1,4-furanose  (cytoplasm)
   Genes: IV75_RS04045